A KEGG organism pathway
Organism: Achromobacter sp. 77 (Prokaryotes > Bacteria > Betaproteobacteria > Achromobacter)
Genes are placed on KEGG's reference pathway by orthology. The organism may not use every step.
Only part of this genome's gene assignments is listed here.

[Reaction sequence 1 (genes listed for only part of it)]
Step 1: Malonyl-[acyl-carrier protein] => Malonyl-[acp] methyl ester. S-Adenosyl-L-methionine + Malonyl-[acyl-carrier protein] <=> S-Adenosyl-L-homocysteine + Malonyl-[acp] methyl ester (R09543, EC 2.1.1.197). Catalysed by malonyl-CoA O-methyltransferase: H4P35_25200.
Step 2: Malonyl-[acp] methyl ester => 3-Ketoglutaryl-[acp] methyl ester. Malonyl-[acp] methyl ester + Malonyl-[acyl-carrier protein] <=> 3-Ketoglutaryl-[acp] methyl ester + CO2 + Acyl-carrier protein (R10115, EC 2.3.1.179, 2.3.1.41). Catalysed by 3-oxoacyl-[acyl-carrier-protein] synthase I: H4P35_09415; 3-oxoacyl-[acyl-carrier-protein] synthase II: fabF (H4P35_06000), H4P35_09400.
Step 3: 3-Ketoglutaryl-[acp] methyl ester => 3-Hydroxyglutaryl-[acp] methyl ester. 3-Ketoglutaryl-[acp] methyl ester + NADPH + H+ <=> 3-Hydroxyglutaryl-[acp] methyl ester + NADP+ (R10116, EC 1.1.1.100). Catalysed by 3-oxoacyl-[acyl-carrier protein] reductase: H4P35_03565, H4P35_03715, fabG (H4P35_05990), H4P35_08245, fabG (H4P35_09405), H4P35_09940, H4P35_10120, H4P35_16265, H4P35_19110, H4P35_19725, H4P35_23435, H4P35_23705, H4P35_24545, H4P35_24655, H4P35_24750.
Step 4: 3-Hydroxyglutaryl-[acp] methyl ester => Enoylglutaryl-[acp] methyl ester. 3-Hydroxyglutaryl-[acp] methyl ester <=> Enoylglutaryl-[acp] methyl ester + H2O (R10117, EC 4.2.1.59). Catalysed by 3-hydroxyacyl-[acyl-carrier-protein] dehydratase: fabZ (H4P35_11055).
Step 5: Enoylglutaryl-[acp] methyl ester => Glutaryl-[acp] methyl ester. Enoylglutaryl-[acp] methyl ester + NADPH + H+ <=> Glutaryl-[acp] methyl ester + NADP+ (R10118, EC 1.3.1.10). Catalysed by enoyl-[acyl-carrier protein] reductase I: fabI (H4P35_03040), fabI (H4P35_20420).
Step 6: Glutaryl-[acp] methyl ester => 3-Ketopimeloyl-[acp] methyl ester. Glutaryl-[acp] methyl ester + Malonyl-[acyl-carrier protein] <=> 3-Ketopimeloyl-[acp] methyl ester + CO2 + Acyl-carrier protein (R10119, EC 2.3.1.179, 2.3.1.41). Catalysed by 3-oxoacyl-[acyl-carrier-protein] synthase I: H4P35_09415; 3-oxoacyl-[acyl-carrier-protein] synthase II: fabF, H4P35_09400.
Step 7: 3-Ketopimeloyl-[acp] methyl ester => 3-Hydroxypimeloyl-[acp] methyl ester. 3-Ketopimeloyl-[acp] methyl ester + NADPH + H+ <=> 3-Hydroxypimeloyl-[acp] methyl ester + NADP+ (R10120, EC 1.1.1.100). Catalysed by 3-oxoacyl-[acyl-carrier protein] reductase: H4P35_03565, H4P35_03715, fabG, H4P35_08245, H4P35_09940, H4P35_10120, H4P35_16265, H4P35_19110, H4P35_19725, H4P35_23435, H4P35_23705, H4P35_24545, H4P35_24655, H4P35_24750.
Step 8: 3-Hydroxypimeloyl-[acp] methyl ester => Enoylpimeloyl-[acp] methyl ester. 3-Hydroxypimeloyl-[acp] methyl ester <=> Enoylpimeloyl-[acp] methyl ester + H2O (R10121, EC 4.2.1.59). Catalysed by 3-hydroxyacyl-[acyl-carrier-protein] dehydratase: fabZ.
Step 9: Enoylpimeloyl-[acp] methyl ester => Pimeloyl-[acyl-carrier protein] methyl ester. Enoylpimeloyl-[acp] methyl ester + NADPH + H+ <=> Pimeloyl-[acyl-carrier protein] methyl ester + NADP+ (R10122, EC 1.3.1.10). Catalysed by enoyl-[acyl-carrier protein] reductase I: fabI.
Step 10: Pimeloyl-[acyl-carrier protein] methyl ester => Pimeloyl-[acyl-carrier protein]. Reaction R09725.

[Further reactions]
* Dethiobiotin => Biotin. Dethiobiotin + Sulfur donor + 2 S-Adenosyl-L-methionine + 2 e- + 2 H+ <=> Biotin + 2 L-Methionine + 2 5'-Deoxyadenosine (R01078, EC 2.8.1.6). Catalysed by biotin synthase: bioB (H4P35_20660).
* Biotin => Biotinyl-5'-AMP. ATP + Biotin <=> Diphosphate + Biotinyl-5'-AMP (R01074, EC 6.3.4.15). Catalysed by BirA family transcriptional regulator, biotin operon repressor / biotin---[acetyl-CoA-carboxylase] ligase: H4P35_26135.
* Biotinyl-5'-AMP => Holo-[carboxylase]. Biotinyl-5'-AMP + Apo-[carboxylase] <=> AMP + Holo-[carboxylase] (R05145, EC 6.3.4.15). Catalysed by BirA family transcriptional regulator, biotin operon repressor / biotin---[acetyl-CoA-carboxylase] ligase: H4P35_26135.

The pathway described above: Biotin metabolism - Achromobacter sp. 77
KEGG pathway acho00780
Class: Metabolism > Metabolism of cofactors and vitamins
